Cupriavidus_1 (cgj-tang/MAMBO_MCMC_run): Reactions with no subsystem (part 3 of 4)
Organism: an organism or community that the file does not name
445 reactions and 389 genes.

- Glycolate + Menaquinone 8 -> Glyoxalate + Menaquinol 8 in the cytosol_0. Glycolate oxidase, encoded by (kb|g.1152.peg.2848) and (kb|g.1152.peg.2713) and (kb|g.1152.peg.2346).
- S-Dihydroorotate + Menaquinone 8 -> Orotate + Menaquinol 8 in the cytosol_0. dihydroorotic acid (menaquinone-8) (EC 1.3.3.1), encoded by kb|g.1152.peg.777.
- H2O + 1-octadec-11-enoyl-sn-glycerol 3-phosphate <-> H+ + Glycerol-3-phosphate + octadecenoate in the cytosol_0. Lysophospholipase L1 (2-acylglycerophosphotidate, n-C18:1) (periplasm) (EC 3.1.1.5), encoded by (kb|g.1152.peg.1558) or (kb|g.1152.peg.3288).
- Glycerol-3-phosphate + CDP-1,2-ditetradec-7-enoylglycerol <-> CMP + Phosphatidylglycerophosphate ditetradec-7-enoyl in the cytosol_0. Phosphatidylglycerol synthase (n-C14:1) (EC 2.7.8.5), encoded by (kb|g.1152.peg.1339) or (kb|g.1152.peg.2938).
- H2O + Phosphatidylglycerophosphate ditetradec-7-enoyl -> Phosphate + H+ + Phosphatidylglycerol ditetradec-7-enoyl in the cytosol_0. phosphatidylglycerol phosphate phosphatase (n-C14:1) (EC 3.1.3.27), encoded by kb|g.1152.peg.2418.
- H2O + Phosphatidylglycerol ditetradec-7-enoyl -> H+ + tetradecenoate + 1-Acyl-sn-glycero-3-phosphoglycerol tetradec-7-enoyl in the cytosol_0. Phospholipase A2 (phosphatidylglycerol, n-C14:1) (periplasm) (EC 3.1.1.4), encoded by kb|g.1152.peg.507.
- H2O + 1-Acyl-sn-glycero-3-phosphoethanolamine tetradec-7-enoyl <-> H+ + Glycerophosphoethanolamine + tetradecenoate in the cytosol_0. Lysophospholipase L1 (2-acylglycerophosphoethanolamine, n-C14:1) (periplasm) (EC 3.1.1.5), encoded by (kb|g.1152.peg.1558) or (kb|g.1152.peg.3288).
- H2O + 1-Acyl-sn-glycero-3-phosphoethanolamine hexadec-9-enoyl <-> H+ + Glycerophosphoethanolamine + hexadecenoate in the cytosol_0. Lysophospholipase L1 (2-acylglycerophosphoethanolamine, n-C16:1) (periplasm) (EC 3.1.1.5), encoded by (kb|g.1152.peg.1558) or (kb|g.1152.peg.3288).
- H2O + L-2-Lysophosphatidylethanolamine <-> H+ + Glycerophosphoethanolamine + octadecenoate in the cytosol_0. Lysophospholipase L1 (2-acylglycerophosphoethanolamine, n-C18:1) (periplasm) (EC 3.1.1.5), encoded by (kb|g.1152.peg.1558) or (kb|g.1152.peg.3288).
- H2O + 2-Acyl-sn-glycero-3-phosphoethanolamine octadec-11-enoyl <-> H+ + Glycerophosphoethanolamine + octadecenoate in the cytosol_0. Lysophospholipase L2 (2-acylglycerophosphoethanolamine, n-C18:1) (EC 3.1.1.5), encoded by (kb|g.1152.peg.1558) or (kb|g.1152.peg.3288).
- H2O + 1-Acyl-sn-glycero-3-phosphoethanolamine dodecanoyl <-> H+ + Glycerophosphoethanolamine + ddca in the cytosol_0. Lysophospholipase L1 (2-acylglycerophosphoethanolamine, n-C12:0) (periplasm) (EC 3.1.1.5), encoded by (kb|g.1152.peg.1558) or (kb|g.1152.peg.3288).
- H2O + 2-Acyl-sn-glycero-3-phosphoethanolamine dodecanoyl <-> H+ + Glycerophosphoethanolamine + ddca in the cytosol_0. Lysophospholipase L2 (2-acylglycerophosphoethanolamine, n-C12:0) (EC 3.1.1.5), encoded by (kb|g.1152.peg.1558) or (kb|g.1152.peg.3288).
- H2O + 2-Acyl-sn-glycero-3-phosphoethanolamine hexadec-9-enoyl <-> H+ + Glycerophosphoethanolamine + hexadecenoate in the cytosol_0. Lysophospholipase L2 (2-acylglycerophosphoethanolamine, n-C16:1) (EC 3.1.1.5), encoded by (kb|g.1152.peg.1558) or (kb|g.1152.peg.3288).
- H2O + 1-Acyl-sn-glycero-3-phosphoethanolamine tetradecanoyl <-> H+ + Glycerophosphoethanolamine + Myristic acid in the cytosol_0. Lysophospholipase L1 (2-acylglycerophosphoethanolamine, n-C14:0) (periplasm) (EC 3.1.1.5), encoded by (kb|g.1152.peg.1558) or (kb|g.1152.peg.3288).
- H2O + 2-Acyl-sn-glycero-3-phosphoethanolamine tetradecanoyl <-> H+ + Glycerophosphoethanolamine + Myristic acid in the cytosol_0. Lysophospholipase L2 (2-acylglycerophosphoethanolamine, n-C14:0) (EC 3.1.1.5), encoded by (kb|g.1152.peg.1558) or (kb|g.1152.peg.3288).
- H2O + 2-Acyl-sn-glycero-3-phosphoethanolamine (n-C18:0) <-> H+ + Glycerophosphoethanolamine + ocdca in the cytosol_0. Lysophospholipase L2 (2-acylglycerophosphoethanolamine, n-C18:0) (EC 3.1.1.5), encoded by (kb|g.1152.peg.1558) or (kb|g.1152.peg.3288).
- H2O + phosphatidylethanolamine dioctadecanoyl <-> H+ + ocdca + 2-Acyl-sn-glycero-3-phosphoethanolamine (n-C18:0) in the cytosol_0. Phospholipase A1 (phosphatidylethanolamine, n-C18:0) (periplasm) (EC 3.1.1.32), encoded by kb|g.1152.peg.507.
- H2O + phosphatidylethanolamine dioctadecanoyl <-> 3 H+ + ocdca + L-2-Lysophosphatidylethanolamine in the cytosol_0. Phospholipase A2 (phosphatidylethanolamine, n-C18:0) (periplasm) (EC 3.1.1.4), encoded by kb|g.1152.peg.507.
- H2O + phosphatidylethanolamine dioctadec-11-enoyl <-> H+ + L-2-Lysophosphatidylethanolamine + octadecenoate in the cytosol_0. Phospholipase A2 (phosphatidylethanolamine, n-C18:1) (periplasm) (EC 3.1.1.4), encoded by kb|g.1152.peg.507.
- H2O + H+ + L-2-Lysophosphatidylethanolamine -> Glycerophosphoethanolamine + ocdca in the cytosol_0. Lysophospholipase L1 (2-acylglycerophosphoethanolamine, n-C18:0) (periplasm) (EC 3.1.1.5), encoded by (kb|g.1152.peg.1558) or (kb|g.1152.peg.3288).
- H2O + Phosphatidylglycerol dioctadec-11-enoyl <-> H+ + octadecenoate + 2-Acyl-sn-glycero-3-phosphoglycerol octadec-11-enoyl in the cytosol_0. Phospholipase A1 (phosphatidylglycerol, n-C18:1) (periplasm) (EC 3.1.1.32), encoded by kb|g.1152.peg.507.
- H2O + 1,2-dioctadec-11-enoyl-sn-glycerol 3-phosphate <-> H+ + octadecenoate + 1-octadec-11-enoyl-sn-glycerol 3-phosphate in the cytosol_0. Phospholipase A2 (phosphatidate, n-C18:1) (periplasm) (EC 3.1.1.4), encoded by kb|g.1152.peg.507.
- ATP + CoA + H+ + octadecenoate -> PPi + AMP + Octadecenoyl-CoA in the cytosol_0. fatty-acid--CoA ligase (octadecenoate), encoded by (kb|g.1152.peg.755) or (kb|g.1152.peg.3207) or (kb|g.1152.peg.5086) or (kb|g.1152.peg.2266) or (kb|g.1152.peg.1114) or (kb|g.1152.peg.5083) or (kb|g.1152.peg.1811) or (kb|g.1152.peg.4992) or (kb|g.1152.peg.3114) or (kb|g.1152.peg.2853) or (kb|g.1152.peg.3472) or (kb|g.1152.peg.4446) or (kb|g.1152.peg.5361) or (kb|g.1152.peg.734) or (kb|g.1152.peg.5272) or (kb|g.1152.peg.2249) or (kb|g.1152.peg.4641) or (kb|g.1152.peg.2439) or (kb|g.1152.peg.1159) or (kb|g.1152.peg.4522) or (kb|g.1152.peg.425) or (kb|g.1152.peg.2199) or (kb|g.1152.peg.5808) or (kb|g.1152.peg.498) or (kb|g.1152.peg.2269) or (kb|g.1152.peg.4582) or (kb|g.1152.peg.605) or (kb|g.1152.peg.2232) or (kb|g.1152.peg.326) or (kb|g.1152.peg.4260) or (kb|g.1152.peg.6655) or (kb|g.1152.peg.1283) or (kb|g.1152.peg.2406) or (kb|g.1152.peg.4706) or (kb|g.1152.peg.1274) or (kb|g.1152.peg.4692) or (kb|g.1152.peg.1191).
- H2O + phosphatidylethanolamine dioctadec-11-enoyl <-> H+ + octadecenoate + 2-Acyl-sn-glycero-3-phosphoethanolamine octadec-11-enoyl in the cytosol_0. Phospholipase A1 (phosphatidylethanolamine, n-C18:1) (periplasm) (EC 3.1.1.32), encoded by kb|g.1152.peg.507.
- H2O + 1,2-dioctadec-11-enoyl-sn-glycerol 3-phosphate <-> H+ + octadecenoate + 2-octadec-11-enoyl-sn-glycerol 3-phosphate in the cytosol_0. Phospholipase A1 (phosphatidate, n-C18:1) (periplasm) (EC 3.1.1.32), encoded by kb|g.1152.peg.507.
- Octadecenoyl-ACP + 1-octadec-11-enoyl-sn-glycerol 3-phosphate -> ACP + 1,2-dioctadec-11-enoyl-sn-glycerol 3-phosphate in the cytosol_0. 1-octadec-7-enoyl-sn-glycerol 3-phosphate O-acyltransferase (n-C18:1) (EC 2.3.1.51), encoded by (kb|g.1152.peg.1668) or (kb|g.1152.peg.6616) or (kb|g.1152.peg.2099).
- CTP + 1,2-dioctadec-11-enoyl-sn-glycerol 3-phosphate <-> PPi + CDP-1,2-dioctadec-11-enoylglycerol in the cytosol_0. CDP-diacylglycerol synthetase (n-C18:1) (EC 2.7.7.41), encoded by (kb|g.1152.peg.1267) or (kb|g.1152.peg.1319).
- H2O + CDP-1,2-dioctadec-11-enoylglycerol -> CMP + 1,2-dioctadec-11-enoyl-sn-glycerol 3-phosphate in the cytosol_0. CDP-Diacylglycerol pyrophostatase (n-C18:1) (EC 3.6.1.26), encoded by kb|g.1152.peg.5541.
- ATP + 1,2-Diacyl-sn-glycerol dioctadec-11-enoyl <-> ADP + 1,2-dioctadec-11-enoyl-sn-glycerol 3-phosphate in the cytosol_0. diacylglycerol kinase (n-C18:1) (EC 2.7.1.107), encoded by kb|g.1152.peg.882.
- L-Serine + CDP-1,2-dioctadec-11-enoylglycerol -> CMP + H+ + phosphatidylserine dioctadec-11-enoyl in the cytosol_0. Phosphatidylserine syntase (n-C18:1) (EC 2.7.8.8), encoded by (kb|g.1152.peg.4262) or (kb|g.1152.peg.384).
- 2 H+ + phosphatidylserine dioctadec-11-enoyl <-> CO2 + phosphatidylethanolamine dioctadec-11-enoyl in the cytosol_0. Phosphatidylserine decarboxylase (n-C18:1) (EC 4.1.1.65), encoded by kb|g.1152.peg.781.
- H2O + Phosphatidylglycerol ditetradecanoyl <-> H+ + Myristic acid + 1-Acyl-sn-glycero-3-phosphoglycerol tetradecanoyl in the cytosol_0. Phospholipase A2 (phosphatidylglycerol, n-C14:0) (periplasm) (EC 3.1.1.4), encoded by kb|g.1152.peg.507.
- H2O + 1,2-ditetradecanoyl-sn-glycerol 3-phosphate <-> H+ + Myristic acid + 1-tetradecanoyl-sn-glycerol 3-phosphate in the cytosol_0. Phospholipase A2 (phosphatidate, n-C14:0) (periplasm) (EC 3.1.1.4), encoded by kb|g.1152.peg.507.
- H2O + 1-Acyl-sn-glycero-3-phosphoglycerol tetradecanoyl <-> H+ + Glycerophosphoglycerol + Myristic acid in the cytosol_0. Lysophospholipase L1 (2-acylglycerophosphoglycerol, n-C14:0) (periplasm) (EC 3.1.1.5), encoded by (kb|g.1152.peg.1558) or (kb|g.1152.peg.3288).
- H2O + 1-Acyl-sn-glycero-3-phosphoglycerol dodecanoyl <-> H+ + ddca + Glycerophosphoglycerol in the cytosol_0. Lysophospholipase L1 (2-acylglycerophosphoglycerol, n-C12:0) (periplasm) (EC 3.1.1.5), encoded by (kb|g.1152.peg.1558) or (kb|g.1152.peg.3288).
- H2O + Phosphatidylglycerol didodecanoyl <-> H+ + ddca + 1-Acyl-sn-glycero-3-phosphoglycerol dodecanoyl in the cytosol_0. Phospholipase A2 (phosphatidylglycerol, n-C12:0) (periplasm) (EC 3.1.1.4), encoded by kb|g.1152.peg.507.
- H2O + 1,2-didodecanoyl-sn-glycerol 3-phosphate <-> H+ + ddca + 1-dodecanoyl-sn-glycerol 3-phosphate in the cytosol_0. Phospholipase A2 (phosphatidate, n-C12:0) (periplasm) (EC 3.1.1.4), encoded by kb|g.1152.peg.507.
- H2O + phosphatidylethanolamine didodecanoyl <-> H+ + ddca + 2-Acyl-sn-glycero-3-phosphoethanolamine dodecanoyl in the cytosol_0. Phospholipase A1 (phosphatidylethanolamine, n-C12:0) (periplasm) (EC 3.1.1.32), encoded by kb|g.1152.peg.507.
- H2O + 1-dodecanoyl-sn-glycerol 3-phosphate <-> H+ + Glycerol-3-phosphate + ddca in the cytosol_0. Lysophospholipase L1 (2-acylglycerophosphotidate, n-C12:0) (periplasm) (EC 3.1.1.5), encoded by (kb|g.1152.peg.1558) or (kb|g.1152.peg.3288).
- Glycerol-3-phosphate + Octadecenoyl-ACP -> ACP + 1-octadec-11-enoyl-sn-glycerol 3-phosphate in the cytosol_0. glycerol-3-phosphate acyltransferase (C18:1) (EC 2.3.1.15), encoded by (kb|g.1152.peg.6199) and (kb|g.1152.peg.2145).
- Glycerol-3-phosphate + CDP-1,2-dioctadecanoylglycerol <-> CMP + Phosphatidylglycerophosphate dioctadecanoyl in the cytosol_0. Phosphatidylglycerol synthase (n-C18:0) (EC 2.7.8.5), encoded by (kb|g.1152.peg.1339) or (kb|g.1152.peg.2938).
- H2O + Phosphatidylglycerophosphate dioctadecanoyl -> Phosphate + H+ + Phosphatidylglycerol dioctadecanoyl in the cytosol_0. phosphatidylglycerol phosphate phosphatase (n-C18:0) (EC 3.1.3.27), encoded by kb|g.1152.peg.2418.
- Glycerol-3-phosphate + Myristoyl-ACP -> ACP + 1-tetradecanoyl-sn-glycerol 3-phosphate in the cytosol_0. glycerol-3-phosphate acyltransferase (C14:0) (EC 2.3.1.15), encoded by (kb|g.1152.peg.6199) and (kb|g.1152.peg.2145).
- H2O + 1-tetradecanoyl-sn-glycerol 3-phosphate <-> H+ + Glycerol-3-phosphate + Myristic acid in the cytosol_0. Lysophospholipase L1 (2-acylglycerophosphotidate, n-C14:0) (periplasm) (EC 3.1.1.5), encoded by (kb|g.1152.peg.1558) or (kb|g.1152.peg.3288).
- Glycerol-3-phosphate + CDP-1,2-didodecanoylglycerol <-> CMP + Phosphatidylglycerophosphate didodecanoyl in the cytosol_0. Phosphatidylglycerol synthase (n-C12:0) (EC 2.7.8.5), encoded by (kb|g.1152.peg.1339) or (kb|g.1152.peg.2938).
- H2O + Phosphatidylglycerophosphate didodecanoyl -> Phosphate + H+ + Phosphatidylglycerol didodecanoyl in the cytosol_0. phosphatidylglycerol phosphate phosphatase (n-C14:0) (EC 3.1.3.27), encoded by kb|g.1152.peg.2418.
- H2O + Phosphatidylglycerol didodecanoyl <-> H+ + ddca + 2-Acyl-sn-glycero-3-phosphoglycerol dodecanoyl in the cytosol_0. Phospholipase A1 (phosphatidylglycerol, n-C12:0) (periplasm) (EC 3.1.1.32), encoded by kb|g.1152.peg.507.
- H2O + 2-Acyl-sn-glycero-3-phosphoglycerol dodecanoyl <-> H+ + ddca + Glycerophosphoglycerol in the cytosol_0. Lysophospholipase L2 (2-acylglycerophosphoglycerol, n-C12:0) (EC 3.1.1.5), encoded by (kb|g.1152.peg.1558) or (kb|g.1152.peg.3288).
- H2O + phosphatidylethanolamine didodecanoyl <-> H+ + ddca + 1-Acyl-sn-glycero-3-phosphoethanolamine dodecanoyl in the cytosol_0. Phospholipase A2 (phosphatidylethanolamine, n-C12:0) (periplasm) (EC 3.1.1.4), encoded by kb|g.1152.peg.507.
- H2O + 1,2-didodecanoyl-sn-glycerol 3-phosphate <-> H+ + ddca + 2-dodecanoyl-sn-glycerol 3-phosphate in the cytosol_0. Phospholipase A1 (phosphatidate, n-C12:0) (periplasm) (EC 3.1.1.32), encoded by kb|g.1152.peg.507.
- H2O + 2-Acyl-sn-glycero-3-phosphoglycerol hexadec-9-enoyl <-> H+ + Glycerophosphoglycerol + hexadecenoate in the cytosol_0. Lysophospholipase L2 (2-acylglycerophosphoglycerol, n-C16:1) (EC 3.1.1.5), encoded by (kb|g.1152.peg.1558) or (kb|g.1152.peg.3288).
- H2O + 2-Acyl-sn-glycero-3-phosphoglycerol tetradecanoyl <-> H+ + Glycerophosphoglycerol + Myristic acid in the cytosol_0. Lysophospholipase L2 (2-acylglycerophosphoglycerol, n-C14:0) (EC 3.1.1.5), encoded by (kb|g.1152.peg.1558) or (kb|g.1152.peg.3288).
- H2O + phosphatidylethanolamine dihexadec-9enoyl <-> H+ + hexadecenoate + 2-Acyl-sn-glycero-3-phosphoethanolamine hexadec-9-enoyl in the cytosol_0. Phospholipase A1 (phosphatidylethanolamine, n-C16:1) (periplasm) (EC 3.1.1.32), encoded by kb|g.1152.peg.507.
- H2O + 1,2-dihexadec-9-enoyl-sn-glycerol 3-phosphate <-> H+ + hexadecenoate + 1-hexadec-9-enoyl-sn-glycerol 3-phosphate in the cytosol_0. Phospholipase A2 (phosphatidate, n-C16:1) (periplasm) (EC 3.1.1.4), encoded by kb|g.1152.peg.507.
- H2O + 1,2-dihexadec-9-enoyl-sn-glycerol 3-phosphate <-> H+ + hexadecenoate + 2-hexadec-9-enoyl-sn-glycerol 3-phosphate in the cytosol_0. Phospholipase A1 (phosphatidate, n-C16:1) (periplasm) (EC 3.1.1.32), encoded by kb|g.1152.peg.507.
- H2O + Phosphatidylglycerol dihexadec-9-enoyl <-> H+ + hexadecenoate + 2-Acyl-sn-glycero-3-phosphoglycerol hexadec-9-enoyl in the cytosol_0. Phospholipase A1 (phosphatidylglycerol, n-C16:1) (periplasm) (EC 3.1.1.32), encoded by kb|g.1152.peg.507.
- ATP + CoA + H+ + hexadecenoate -> PPi + AMP + Hexadecenoyl-CoA in the cytosol_0. fatty-acid--CoA ligase (hexadecenoate), peroxisomal, encoded by (kb|g.1152.peg.755) or (kb|g.1152.peg.3207) or (kb|g.1152.peg.5086) or (kb|g.1152.peg.2266) or (kb|g.1152.peg.1114) or (kb|g.1152.peg.5083) or (kb|g.1152.peg.1811) or (kb|g.1152.peg.4992) or (kb|g.1152.peg.3114) or (kb|g.1152.peg.2853) or (kb|g.1152.peg.3472) or (kb|g.1152.peg.4446) or (kb|g.1152.peg.5361) or (kb|g.1152.peg.734) or (kb|g.1152.peg.5272) or (kb|g.1152.peg.2249) or (kb|g.1152.peg.4641) or (kb|g.1152.peg.2439) or (kb|g.1152.peg.1159) or (kb|g.1152.peg.4522) or (kb|g.1152.peg.425) or (kb|g.1152.peg.2199) or (kb|g.1152.peg.5808) or (kb|g.1152.peg.498) or (kb|g.1152.peg.2269) or (kb|g.1152.peg.4582) or (kb|g.1152.peg.605) or (kb|g.1152.peg.2232) or (kb|g.1152.peg.326) or (kb|g.1152.peg.4260) or (kb|g.1152.peg.6655) or (kb|g.1152.peg.1283) or (kb|g.1152.peg.2406) or (kb|g.1152.peg.4706) or (kb|g.1152.peg.1274) or (kb|g.1152.peg.4692) or (kb|g.1152.peg.1191).
- H2O + phosphatidylethanolamine dihexadec-9enoyl <-> H+ + hexadecenoate + 1-Acyl-sn-glycero-3-phosphoethanolamine hexadec-9-enoyl in the cytosol_0. Phospholipase A2 (phosphatidylethanolamine, n-C16:1) (periplasm) (EC 3.1.1.4), encoded by kb|g.1152.peg.507.
- H2O + Phosphatidylglycerol dihexadec-9-enoyl <-> H+ + hexadecenoate + 1-Acyl-sn-glycero-3-phosphoglycerol hexadec-9-enoyl in the cytosol_0. Phospholipase A2 (phosphatidylglycerol, n-C16:1) (periplasm) (EC 3.1.1.4), encoded by kb|g.1152.peg.507.
- Hexadecenoyl-ACP + 1-hexadec-9-enoyl-sn-glycerol 3-phosphate -> ACP + 1,2-dihexadec-9-enoyl-sn-glycerol 3-phosphate in the cytosol_0. 1-hexadec-7-enoyl-sn-glycerol 3-phosphate O-acyltransferase (n-C16:1) (EC 2.3.1.51), encoded by (kb|g.1152.peg.1668) or (kb|g.1152.peg.6616) or (kb|g.1152.peg.2099).
- ATP + 1,2-Diacyl-sn-glycerol dihexadec-9-enoyl <-> ADP + 1,2-dihexadec-9-enoyl-sn-glycerol 3-phosphate in the cytosol_0. diacylglycerol kinase (n-C16:1) (EC 2.7.1.107), encoded by kb|g.1152.peg.882.
- CTP + 1,2-dihexadec-9-enoyl-sn-glycerol 3-phosphate <-> PPi + CDP-1,2-dihexadec-9-enoylglycerol in the cytosol_0. CDP-diacylglycerol synthetase (n-C16:1) (EC 2.7.7.41), encoded by (kb|g.1152.peg.1267) or (kb|g.1152.peg.1319).
- H2O + CDP-1,2-dihexadec-9-enoylglycerol -> CMP + 1,2-dihexadec-9-enoyl-sn-glycerol 3-phosphate in the cytosol_0. CDP-Diacylglycerol pyrophostatase (n-C16:1) (EC 3.6.1.26), encoded by kb|g.1152.peg.5541.
- Glycerol-3-phosphate + CDP-1,2-dihexadec-9-enoylglycerol <-> CMP + Phosphatidylglycerophosphate dihexadec-9-enoyl in the cytosol_0. Phosphatidylglycerol synthase (n-C16:1) (EC 2.7.8.5), encoded by (kb|g.1152.peg.1339) or (kb|g.1152.peg.2938).
- H2O + Phosphatidylglycerophosphate dihexadec-9-enoyl -> Phosphate + H+ + Phosphatidylglycerol dihexadec-9-enoyl in the cytosol_0. phosphatidylglycerol phosphate phosphatase (n-C16:1) (EC 3.1.3.27), encoded by kb|g.1152.peg.2418.
- L-Serine + CDP-1,2-dihexadec-9-enoylglycerol -> CMP + H+ + phosphatidylserine dihexadec-9-enoyl in the cytosol_0. Phosphatidylserine syntase (n-C16:1) (EC 2.7.8.8), encoded by (kb|g.1152.peg.4262) or (kb|g.1152.peg.384).
- 2 H+ + phosphatidylserine dihexadec-9-enoyl <-> CO2 + phosphatidylethanolamine dihexadec-9enoyl in the cytosol_0. Phosphatidylserine decarboxylase (n-C16:1) (EC 4.1.1.65), encoded by kb|g.1152.peg.781.
- Glycerol-3-phosphate + Tetradecenoyl-ACP -> ACP + 1-tetradec-7-enoyl-sn-glycerol 3-phosphate in the cytosol_0. glycerol-3-phosphate acyltransferase (C14:1) (EC 2.3.1.15), encoded by (kb|g.1152.peg.6199) and (kb|g.1152.peg.2145).
- Tetradecenoyl-ACP + 1-tetradec-7-enoyl-sn-glycerol 3-phosphate -> ACP + 1,2-ditetradec-7-enoyl-sn-glycerol 3-phosphate in the cytosol_0. 1-tetradec-7-enoyl-sn-glycerol 3-phosphate O-acyltransferase (n-C14:1) (EC 2.3.1.51), encoded by (kb|g.1152.peg.1668) or (kb|g.1152.peg.6616) or (kb|g.1152.peg.2099).
- H2O + 1,2-ditetradec-7-enoyl-sn-glycerol 3-phosphate -> H+ + tetradecenoate + 2-tetradec-7-enoyl-sn-glycerol 3-phosphate in the cytosol_0. Phospholipase A1 (phosphatidate, n-C14:1) (periplasm) (EC 3.1.1.32), encoded by kb|g.1152.peg.507.
- H2O + 2-tetradec-7-enoyl-sn-glycerol 3-phosphate -> H+ + Glycerol-3-phosphate + tetradecenoate in the cytosol_0. Lysophospholipase L2 (2-acylglycerophosphotidate, n-C14:1) (EC 3.1.1.5), encoded by (kb|g.1152.peg.1558) or (kb|g.1152.peg.3288).
- Glycerol-3-phosphate + Dodecanoyl-ACP -> ACP + 1-dodecanoyl-sn-glycerol 3-phosphate in the cytosol_0. glycerol-3-phosphate acyltransferase (C12:0) (EC 2.3.1.15), encoded by (kb|g.1152.peg.6199) and (kb|g.1152.peg.2145).
- Dodecanoyl-ACP + 1-dodecanoyl-sn-glycerol 3-phosphate -> ACP + 1,2-didodecanoyl-sn-glycerol 3-phosphate in the cytosol_0. 1-tetradecanoyl-sn-glycerol 3-phosphate O-acyltransferase (n-C12:0) (EC 2.3.1.51), encoded by (kb|g.1152.peg.1668) or (kb|g.1152.peg.6616) or (kb|g.1152.peg.2099).
- ATP + 1,2-Diacyl-sn-glycerol didodecanoyl <-> ADP + 1,2-didodecanoyl-sn-glycerol 3-phosphate in the cytosol_0. diacylglycerol kinase (n-C12:0) (EC 2.7.1.107), encoded by kb|g.1152.peg.882.
- CTP + 1,2-didodecanoyl-sn-glycerol 3-phosphate <-> PPi + CDP-1,2-didodecanoylglycerol in the cytosol_0. CDP-diacylglycerol synthetase (n-C12:0) (EC 2.7.7.41), encoded by (kb|g.1152.peg.1267) or (kb|g.1152.peg.1319).
- H2O + CDP-1,2-didodecanoylglycerol -> CMP + 1,2-didodecanoyl-sn-glycerol 3-phosphate in the cytosol_0. CDP-Diacylglycerol pyrophostatase (n-C12:0) (EC 3.6.1.26), encoded by kb|g.1152.peg.5541.
- L-Serine + CDP-1,2-didodecanoylglycerol -> CMP + H+ + phosphatidylserine didodecanoyl in the cytosol_0. Phosphatidylserine syntase (n-C12:0) (EC 2.7.8.8), encoded by (kb|g.1152.peg.4262) or (kb|g.1152.peg.384).
- 2 H+ + phosphatidylserine didodecanoyl <-> CO2 + phosphatidylethanolamine didodecanoyl in the cytosol_0. Phosphatidylserine decarboxylase (n-C12:0) (EC 4.1.1.65), encoded by kb|g.1152.peg.781.
- Glycerol-3-phosphate + Palmitoyl-CoA -> CoA + 1-hexadecanoyl-sn-glycerol 3-phosphate in the cytosol_0. palmitoyl-glycerol-3-phosphate O-acyltransferase (EC 2.3.1.15), encoded by (kb|g.1152.peg.6199) and (kb|g.1152.peg.2145).
- Palmitoyl-CoA + 1-hexadecanoyl-sn-glycerol 3-phosphate -> CoA + 1,2-dihexadecanoyl-sn-glycerol 3-phosphate in the cytosol_0. palmitoyl-1-acylglycerol-3-phosphate O-acyltransferase (EC 2.3.1.51), encoded by (kb|g.1152.peg.1668) or (kb|g.1152.peg.6616) or (kb|g.1152.peg.2099).
- CTP + 1,2-dihexadecanoyl-sn-glycerol 3-phosphate <-> PPi + CDP-1,2-dihexadecanoylglycerol in the cytosol_0. CDP-diacylglycerol synthetase (n-C16:0) (EC 2.7.7.41), encoded by (kb|g.1152.peg.1267) or (kb|g.1152.peg.1319).
- L-Serine + CDP-1,2-dihexadecanoylglycerol -> CMP + H+ + phosphatidylserine dihexadecanoyl in the cytosol_0. Phosphatidylserine syntase (n-C16:0) (EC 2.7.8.8), encoded by (kb|g.1152.peg.4262) or (kb|g.1152.peg.384).
- 2 H+ + phosphatidylserine dihexadecanoyl <-> CO2 + phosphatidylethanolamine dihexadecanoyl in the cytosol_0. Phosphatidylserine decarboxylase (n-C16:0) (EC 4.1.1.65), encoded by kb|g.1152.peg.781.
- H2O + CDP-1,2-dihexadecanoylglycerol -> CMP + 1,2-dihexadecanoyl-sn-glycerol 3-phosphate in the cytosol_0. CDP-Diacylglycerol pyrophostatase (n-C16:0) (EC 3.6.1.26), encoded by kb|g.1152.peg.5541.
- H2O + 1,2-dihexadecanoyl-sn-glycerol 3-phosphate <-> H+ + Palmitate + 2-hexadecanoyl-sn-glycerol 3-phosphate in the cytosol_0. Phospholipase A1 (phosphatidate, n-C16:0) (periplasm) (EC 3.1.1.32), encoded by kb|g.1152.peg.507.
- Palmitoyl-ACP + 1-hexadecanoyl-sn-glycerol 3-phosphate -> ACP + 1,2-dihexadecanoyl-sn-glycerol 3-phosphate in the cytosol_0. 1-hexadecanoyl-sn-glycerol 3-phosphate O-acyltransferase (n-C16:0) (EC 2.3.1.51), encoded by (kb|g.1152.peg.1668) or (kb|g.1152.peg.6616) or (kb|g.1152.peg.2099).
- Glycerol-3-phosphate + CDP-1,2-ditetradecanoylglycerol <-> CMP + Phosphatidylglycerophosphate ditetradecanoyl in the cytosol_0. Phosphatidylglycerol synthase (n-C14:0) (EC 2.7.8.5), encoded by (kb|g.1152.peg.1339) or (kb|g.1152.peg.2938).
- H2O + Phosphatidylglycerophosphate ditetradecanoyl -> Phosphate + H+ + Phosphatidylglycerol ditetradecanoyl in the cytosol_0. phosphatidylglycerol phosphate phosphatase (n-C14:0) (EC 3.1.3.27), encoded by kb|g.1152.peg.2418.
- Glycerol-3-phosphate + Hexadecenoyl-ACP -> ACP + 1-hexadec-9-enoyl-sn-glycerol 3-phosphate in the cytosol_0. glycerol-3-phosphate acyltransferase (C16:1) (EC 2.3.1.15), encoded by (kb|g.1152.peg.6199) and (kb|g.1152.peg.2145).
- CTP + 1,2-ditetradec-7-enoyl-sn-glycerol 3-phosphate <-> PPi + CDP-1,2-ditetradec-7-enoylglycerol in the cytosol_0. CDP-diacylglycerol synthetase (n-C14:1) (EC 2.7.7.41), encoded by (kb|g.1152.peg.1267) or (kb|g.1152.peg.1319).
- L-Serine + CDP-1,2-ditetradec-7-enoylglycerol -> CMP + H+ + phosphatidylserine ditetradec-7-enoyl in the cytosol_0. Phosphatidylserine syntase (n-C14:1) (EC 2.7.8.8), encoded by (kb|g.1152.peg.4262) or (kb|g.1152.peg.384).
- 2 H+ + phosphatidylserine ditetradec-7-enoyl <-> CO2 + phosphatidylethanolamine ditetradec-7-enoyl in the cytosol_0. Phosphatidylserine decarboxylase (n-C14:1) (EC 4.1.1.65), encoded by kb|g.1152.peg.781.
- H2O + phosphatidylethanolamine ditetradec-7-enoyl -> H+ + tetradecenoate + 1-Acyl-sn-glycero-3-phosphoethanolamine tetradec-7-enoyl in the cytosol_0. Phospholipase A2 (phosphatidylethanolamine, n-C14:1) (periplasm) (EC 3.1.1.4), encoded by kb|g.1152.peg.507.
- H2O + phosphatidylethanolamine ditetradec-7-enoyl -> H+ + tetradecenoate + 2-Acyl-sn-glycero-3-phosphoethanolamine tetradec-7-enoyl in the cytosol_0. Phospholipase A1 (phosphatidylethanolamine, n-C14:1) (periplasm) (EC 3.1.1.32), encoded by kb|g.1152.peg.507.
- H2O + 2-Acyl-sn-glycero-3-phosphoethanolamine tetradec-7-enoyl -> H+ + Glycerophosphoethanolamine + tetradecenoate in the cytosol_0. Lysophospholipase L2 (2-acylglycerophosphoethanolamine, n-C14:1) (EC 3.1.1.5), encoded by (kb|g.1152.peg.1558) or (kb|g.1152.peg.3288).
- H2O + CDP-1,2-ditetradec-7-enoylglycerol -> CMP + 1,2-ditetradec-7-enoyl-sn-glycerol 3-phosphate in the cytosol_0. CDP-Diacylglycerol pyrophostatase (n-C14:1) (EC 3.6.1.26), encoded by kb|g.1152.peg.5541.
- ATP + 1,2-Diacyl-sn-glycerol ditetradec-7-enoyl <-> ADP + 1,2-ditetradec-7-enoyl-sn-glycerol 3-phosphate in the cytosol_0. diacylglycerol kinase (n-C14:1) (EC 2.7.1.107), encoded by kb|g.1152.peg.882.
- H2O + 1,2-ditetradec-7-enoyl-sn-glycerol 3-phosphate -> H+ + tetradecenoate + 1-tetradec-7-enoyl-sn-glycerol 3-phosphate in the cytosol_0. Phospholipase A2 (phosphatidate, n-C14:1) (periplasm) (EC 3.1.1.4), encoded by kb|g.1152.peg.507.
- H2O + 1-tetradec-7-enoyl-sn-glycerol 3-phosphate -> H+ + Glycerol-3-phosphate + tetradecenoate in the cytosol_0. Lysophospholipase L1 (2-acylglycerophosphotidate, n-C14:1) (periplasm) (EC 3.1.1.5), encoded by (kb|g.1152.peg.1558) or (kb|g.1152.peg.3288).
- Myristoyl-ACP + 1-tetradecanoyl-sn-glycerol 3-phosphate -> ACP + 1,2-ditetradecanoyl-sn-glycerol 3-phosphate in the cytosol_0. 1-tetradecanoyl-sn-glycerol 3-phosphate O-acyltransferase (n-C14:0) (EC 2.3.1.51), encoded by (kb|g.1152.peg.1668) or (kb|g.1152.peg.6616) or (kb|g.1152.peg.2099).
- ATP + 1,2-Diacyl-sn-glycerol ditetradecanoyl <-> ADP + 1,2-ditetradecanoyl-sn-glycerol 3-phosphate in the cytosol_0. diacylglycerol kinase (n-C14:0) (EC 2.7.1.107), encoded by kb|g.1152.peg.882.
- CTP + 1,2-ditetradecanoyl-sn-glycerol 3-phosphate <-> PPi + CDP-1,2-ditetradecanoylglycerol in the cytosol_0. CDP-diacylglycerol synthetase (n-C14:0) (EC 2.7.7.41), encoded by (kb|g.1152.peg.1267) or (kb|g.1152.peg.1319).
- L-Serine + CDP-1,2-ditetradecanoylglycerol -> CMP + H+ + phosphatidylserine ditetradecanoyl in the cytosol_0. Phosphatidylserine syntase (n-C14:0) (EC 2.7.8.8), encoded by (kb|g.1152.peg.4262) or (kb|g.1152.peg.384).
- 2 H+ + phosphatidylserine ditetradecanoyl <-> CO2 + phosphatidylethanolamine ditetradecanoyl in the cytosol_0. Phosphatidylserine decarboxylase (n-C14:0) (EC 4.1.1.65), encoded by kb|g.1152.peg.781.
- H2O + CDP-1,2-ditetradecanoylglycerol -> CMP + 1,2-ditetradecanoyl-sn-glycerol 3-phosphate in the cytosol_0. CDP-Diacylglycerol pyrophostatase (n-C14:0) (EC 3.6.1.26), encoded by kb|g.1152.peg.5541.
- H2O + Phosphatidylglycerol ditetradec-7-enoyl -> H+ + tetradecenoate + 2-Acyl-sn-glycero-3-phosphoglycerol tetradec-7-enoyl in the cytosol_0. Phospholipase A1 (phosphatidylglycerol, n-C14:1) (periplasm) (EC 3.1.1.32), encoded by kb|g.1152.peg.507.
- H2O + 2-Acyl-sn-glycero-3-phosphoglycerol tetradec-7-enoyl -> H+ + Glycerophosphoglycerol + tetradecenoate in the cytosol_0. Lysophospholipase L2 (2-acylglycerophosphoglycerol, n-C14:1) (EC 3.1.1.5), encoded by (kb|g.1152.peg.1558) or (kb|g.1152.peg.3288).
- L-Serine + CDP-1,2-dioctadecanoylglycerol -> CMP + H+ + phosphatidylserine dioctadecanoyl in the cytosol_0. Phosphatidylserine syntase (n-C18:0) (EC 2.7.8.8), encoded by (kb|g.1152.peg.4262) or (kb|g.1152.peg.384).
- 2 H+ + phosphatidylserine dioctadecanoyl <-> CO2 + phosphatidylethanolamine dioctadecanoyl in the cytosol_0. Phosphatidylserine decarboxylase (n-C18:0) (EC 4.1.1.65), encoded by kb|g.1152.peg.781.
- NADPH + H+ + 4-methyl-3-oxo-pentanoyl-ACP <-> NADP + 4-methyl-3-hydroxy-pentanoyl-ACP in the cytosol_0. 4-methyl-3-oxo-pentanoyl-ACP:NADP+ oxidoreductase (EC 1.1.1.0), encoded by (kb|g.1152.peg.2525) or (kb|g.1152.peg.643) or (kb|g.1152.peg.4385) or (kb|g.1152.peg.4761) or (kb|g.1152.peg.2445) or (kb|g.1152.peg.876) or (kb|g.1152.peg.5694) or (kb|g.1152.peg.528) or (kb|g.1152.peg.4907) or (kb|g.1152.peg.3470) or (kb|g.1152.peg.4005) or (kb|g.1152.peg.3459) or (kb|g.1152.peg.5832) or (kb|g.1152.peg.3890) or (kb|g.1152.peg.5823) or (kb|g.1152.peg.5536) or (kb|g.1152.peg.4810) or (kb|g.1152.peg.4730) or (kb|g.1152.peg.4447) or (kb|g.1152.peg.5570) or (kb|g.1152.peg.4603) or (kb|g.1152.peg.3604) or (kb|g.1152.peg.5919) or (kb|g.1152.peg.4782) or (kb|g.1152.peg.838) or (kb|g.1152.peg.4408) or (kb|g.1152.peg.5420) or (kb|g.1152.peg.3804) or (kb|g.1152.peg.1494).
- 4-methyl-3-hydroxy-pentanoyl-ACP <-> H2O + 4-methyl-trans-pent-2-enoyl-ACP in the cytosol_0. 4-methyl-3-hydroxy-pentanoyl-ACP hydro-lyase (EC 4.2.1.0), encoded by kb|g.1152.peg.1179.
- NADPH + H+ + 4-methyl-trans-pent-2-enoyl-ACP -> NADP + 4-methyl-pentanoyl-ACP in the cytosol_0. 4-methyl-trans-pent-2-enoyl-ACP:NADP+ oxidoreductase (A-specific) (EC 1.3.1.0), encoded by kb|g.1152.peg.2855.
- H+ + Malonyl-acyl-carrierprotein- + 4-methyl-pentanoyl-ACP -> CO2 + ACP + 6-methyl-3-oxo-heptanoyl-ACP in the cytosol_0. 4-methyl-pentanoyl-ACP:malonyl-[acyl-carrier-protein] C-acyltransferase (decarboxylating) (EC 2.3.1.0), encoded by (kb|g.1152.peg.2842) and (kb|g.1152.peg.2264).
- NADPH + H+ + 6-methyl-3-oxo-heptanoyl-ACP <-> NADP + 6-methyl-3-hydroxy-heptanoyl-ACP in the cytosol_0. 6-methyl-3-oxo-heptanoyl-ACP:NADP+ oxidoreductase (EC 1.1.1.0), encoded by (kb|g.1152.peg.2525) or (kb|g.1152.peg.643) or (kb|g.1152.peg.4385) or (kb|g.1152.peg.4761) or (kb|g.1152.peg.2445) or (kb|g.1152.peg.876) or (kb|g.1152.peg.5694) or (kb|g.1152.peg.528) or (kb|g.1152.peg.4907) or (kb|g.1152.peg.3470) or (kb|g.1152.peg.4005) or (kb|g.1152.peg.3459) or (kb|g.1152.peg.5832) or (kb|g.1152.peg.3890) or (kb|g.1152.peg.5823) or (kb|g.1152.peg.5536) or (kb|g.1152.peg.4810) or (kb|g.1152.peg.4730) or (kb|g.1152.peg.4447) or (kb|g.1152.peg.5570) or (kb|g.1152.peg.4603) or (kb|g.1152.peg.3604) or (kb|g.1152.peg.5919) or (kb|g.1152.peg.4782) or (kb|g.1152.peg.838) or (kb|g.1152.peg.4408) or (kb|g.1152.peg.5420) or (kb|g.1152.peg.3804) or (kb|g.1152.peg.1494).
- 6-methyl-3-hydroxy-heptanoyl-ACP <-> H2O + 6-methyl-trans-hept-2-enoyl-ACP in the cytosol_0. 6-methyl-3-hydroxy-heptanoyl-ACP hydro-lyase (EC 4.2.1.0), encoded by kb|g.1152.peg.1179.
- NADPH + H+ + 6-methyl-trans-hept-2-enoyl-ACP -> NADP + 6-methyl-heptanoyl-ACP in the cytosol_0. 6-methyl-trans-hept-2-enoyl-ACP:NADP+ oxidoreductase (A-specific) (EC 1.3.1.0), encoded by kb|g.1152.peg.2855.
- H+ + Malonyl-acyl-carrierprotein- + 6-methyl-heptanoyl-ACP -> CO2 + ACP + 8-methyl-3-oxo-nonanoyl-ACP in the cytosol_0. 6-methyl-heptanoyl-ACP:malonyl-[acyl-carrier-protein] C-acyltransferase (decarboxylating) (EC 2.3.1.0), encoded by (kb|g.1152.peg.2842) and (kb|g.1152.peg.2264).
- NADPH + H+ + 8-methyl-3-oxo-nonanoyl-ACP <-> NADP + 8-methyl-3-hydroxy-nonanoyl-ACP in the cytosol_0. 8-methyl-3-oxo-nonanoyl-ACP:NADP+ oxidoreductase (EC 1.1.1.0), encoded by (kb|g.1152.peg.2525) or (kb|g.1152.peg.643) or (kb|g.1152.peg.4385) or (kb|g.1152.peg.4761) or (kb|g.1152.peg.2445) or (kb|g.1152.peg.876) or (kb|g.1152.peg.5694) or (kb|g.1152.peg.528) or (kb|g.1152.peg.4907) or (kb|g.1152.peg.3470) or (kb|g.1152.peg.4005) or (kb|g.1152.peg.3459) or (kb|g.1152.peg.5832) or (kb|g.1152.peg.3890) or (kb|g.1152.peg.5823) or (kb|g.1152.peg.5536) or (kb|g.1152.peg.4810) or (kb|g.1152.peg.4730) or (kb|g.1152.peg.4447) or (kb|g.1152.peg.5570) or (kb|g.1152.peg.4603) or (kb|g.1152.peg.3604) or (kb|g.1152.peg.5919) or (kb|g.1152.peg.4782) or (kb|g.1152.peg.838) or (kb|g.1152.peg.4408) or (kb|g.1152.peg.5420) or (kb|g.1152.peg.3804) or (kb|g.1152.peg.1494).
- 8-methyl-3-hydroxy-nonanoyl-ACP <-> H2O + 8-methyl-trans-non-2-enoyl-ACP in the cytosol_0. 8-methyl-3-hydroxy-nonanoyl-ACP hydro-lyase (EC 4.2.1.0), encoded by kb|g.1152.peg.1179.
- NADH + H+ + 8-methyl-trans-non-2-enoyl-ACP -> NAD + 8-methyl-nonanoyl-ACP in the cytosol_0. 8-methyl-trans-non-2-enoyl-ACP:NAD+ oxidoreductase (A-specific) (EC 1.3.1.0), encoded by (kb|g.1152.peg.5325) or (kb|g.1152.peg.2982) or (kb|g.1152.peg.1441).